gmx (ericamanga/SoybeanSeedModel): genome-scale metabolic model of an organism or community that the file does not name
File validation.mat in the GitHub repository ericamanga/SoybeanSeedModel.

The model has 2985 reactions, 2818 metabolites and 6126 genes. Metabolites by compartment: cytosol 2293, plastid 293, mitochondrion 138, peroxisome 74, vacuole 20.
The model file names no subsystems; reactions are grouped by the subsystem or pathway that their identifiers have in BiGG, VMH, KEGG or MetaCyc, so a group may be only a fragment of its pathway.

Subsystems (reactions, genes):
- Reactions with no subsystem: 2669, 6126
- Transport: 225, 0
- Exchange and demand reactions: 90, 0
- Biomass Equation: 1, 0